Lysine biosynthesis - Pectobacterium parmentieri SCC3193
KEGG pathway pec00300
Organism: Pectobacterium parmentieri SCC3193 (Prokaryotes > Bacteria > Enterobacteria > Pectobacterium)
Genes are placed on KEGG's reference pathway by orthology. The organism may not use every step.
Class: Metabolism > Amino acid metabolism

[Lysine biosynthesis, succinyl-DAP pathway, aspartate => lysine (module M00016, complete in this genome)]
1. L-Aspartate => 4-Phospho-L-aspartate. ATP + L-Aspartate <=> ADP + 4-Phospho-L-aspartate (R00480, EC 2.7.2.4). Catalysed by aspartate kinase: W5S_4103; bifunctional aspartokinase / homoserine dehydrogenase 1: W5S_4010; bifunctional aspartokinase / homoserine dehydrogenase 2: W5S_0193.
2. 4-Phospho-L-aspartate => L-Aspartate 4-semialdehyde. L-Aspartate 4-semialdehyde + Orthophosphate + NADP+ <=> 4-Phospho-L-aspartate + NADPH + H+ (R02291, EC 1.2.1.11). Catalysed by aspartate-semialdehyde dehydrogenase: W5S_4297.
3. L-Aspartate 4-semialdehyde => (2S,4S)-4-Hydroxy-2,3,4,5-tetrahydrodipicolinate. L-Aspartate 4-semialdehyde + Pyruvate <=> (2S,4S)-4-Hydroxy-2,3,4,5-tetrahydrodipicolinate + H2O (R10147, EC 4.3.3.7). Catalysed by 4-hydroxy-tetrahydrodipicolinate synthase: W5S_4284, W5S_3850, W5S_3177, W5S_0016.
4. (2S,4S)-4-Hydroxy-2,3,4,5-tetrahydrodipicolinate => 2,3,4,5-Tetrahydrodipicolinate. 2,3,4,5-Tetrahydrodipicolinate + NAD+ + H2O <=> (2S,4S)-4-Hydroxy-2,3,4,5-tetrahydrodipicolinate + NADH + H+ (R04198, EC 1.17.1.8). Catalysed by 4-hydroxy-tetrahydrodipicolinate reductase: W5S_3991. Alternatively: 2,3,4,5-Tetrahydrodipicolinate + NADP+ + H2O <=> (2S,4S)-4-Hydroxy-2,3,4,5-tetrahydrodipicolinate + NADPH + H+ (R04199, EC 1.17.1.8). Catalysed by 4-hydroxy-tetrahydrodipicolinate reductase: W5S_3991.
5. 2,3,4,5-Tetrahydrodipicolinate => N-Succinyl-2-L-amino-6-oxoheptanedioate. Succinyl-CoA + 2,3,4,5-Tetrahydrodipicolinate + H2O <=> CoA + N-Succinyl-2-L-amino-6-oxoheptanedioate (R04365, EC 2.3.1.117). Catalysed by 2,3,4,5-tetrahydropyridine-2,6-dicarboxylate N-succinyltransferase: W5S_3362.
6. N-Succinyl-2-L-amino-6-oxoheptanedioate <=> N-Succinyl-LL-2,6-diaminoheptanedioate. N-Succinyl-LL-2,6-diaminoheptanedioate + 2-Oxoglutarate <=> N-Succinyl-2-L-amino-6-oxoheptanedioate + L-Glutamate (R04475, EC 2.6.1.17). Catalysed by acetylornithine/N-succinyldiaminopimelate aminotransferase: W5S_4190.
7. N-Succinyl-LL-2,6-diaminoheptanedioate => LL-2,6-Diaminoheptanedioate. N-Succinyl-LL-2,6-diaminoheptanedioate + H2O <=> Succinate + LL-2,6-Diaminoheptanedioate (R02734, EC 3.5.1.18). Catalysed by succinyl-diaminopimelate desuccinylase: W5S_1273, W5S_3160.
8. LL-2,6-Diaminoheptanedioate <=> meso-2,6-Diaminoheptanedioate (R02735, EC 5.1.1.7). Catalysed by diaminopimelate epimerase: W5S_4323.
9. meso-2,6-Diaminoheptanedioate => L-Lysine. meso-2,6-Diaminoheptanedioate <=> L-Lysine + CO2 (R00451, EC 4.1.1.20). Catalysed by diaminopimelate decarboxylase: W5S_3760.

[Further reactions]
* meso-2,6-Diaminoheptanedioate => UDP-N-acetylmuramoyl-L-alanyl-gamma-D-glutamyl-meso-2,6-diaminopimelate. ATP + UDP-N-acetylmuramoyl-L-alanyl-D-glutamate + meso-2,6-Diaminoheptanedioate <=> ADP + Orthophosphate + UDP-N-acetylmuramoyl-L-alanyl-gamma-D-glutamyl-meso-2,6-diaminopimelate (R02788, EC 6.3.2.13). Catalysed by UDP-N-acetylmuramoyl-L-alanyl-D-glutamate--2,6-diaminopimelate ligase: W5S_3925.
* UDP-N-acetylmuramoyl-L-alanyl-gamma-D-glutamyl-meso-2,6-diaminopimelate => UDP-N-acetylmuramoyl-L-alanyl-D-glutamyl-6-carboxy-L-lysyl-D-alanyl-D-alanine. ATP + UDP-N-acetylmuramoyl-L-alanyl-gamma-D-glutamyl-meso-2,6-diaminopimelate + D-Alanyl-D-alanine <=> ADP + Orthophosphate + UDP-N-acetylmuramoyl-L-alanyl-D-glutamyl-6-carboxy-L-lysyl-D-alanyl-D-alanine (R04617, EC 6.3.2.10). Catalysed by UDP-N-acetylmuramoyl-tripeptide--D-alanyl-D-alanine ligase: W5S_3924.
* L-Homoserine <=> L-Aspartate 4-semialdehyde. L-Homoserine + NAD+ <=> L-Aspartate 4-semialdehyde + NADH + H+ (R01773, EC 1.1.1.3). Catalysed by bifunctional aspartokinase / homoserine dehydrogenase 1: W5S_4010; bifunctional aspartokinase / homoserine dehydrogenase 2: W5S_0193.
* L-Homoserine <=> L-Aspartate 4-semialdehyde. L-Homoserine + NADP+ <=> L-Aspartate 4-semialdehyde + NADPH + H+ (R01775, EC 1.1.1.3). Catalysed by bifunctional aspartokinase / homoserine dehydrogenase 1: W5S_4010; bifunctional aspartokinase / homoserine dehydrogenase 2: W5S_0193.

[Modules complete in this genome]
* Lysine biosynthesis, succinyl-DAP pathway, aspartate => lysine (M00016)
